Tryptophan metabolism in Campylobacter fetus subsp. fetus
Subsystem of 32019.101 (emmamglass/PATHGENN), a genome-scale metabolic model of Campylobacter fetus subsp. fetus. It holds 4 reactions and 9 genes.
The model file names no subsystems; reactions are grouped by the subsystem or pathway that their identifiers have in BiGG, VMH, KEGG or MetaCyc, so a group may be only a fragment of its pathway.
Gene identifiers with a prefix, such as ncb:C0V82_23415, appear to be sequence matches in KEGG and can belong to other species.

1. 2-Aminomuconate Aminohydrolase (rxn02743_c), EC 3.5.99.5
   o-Aminomuconate + H2O → 4-Oxalocrotonate + NH3  (cytosol)
   Genes: ncb:C0V82_23415

2. 3-Indoleacetonitrile aminohydrolase (rxn38356_c), EC 3.5.5.1
   3-Indoleacetonitrile + 2 H2O ⇌ Indoleacetate + NH3  (cytosol)
   Genes: cff:CFF8240_0615

3. Indole Acetamide Hydrolase (rxn38702_c), EC 3.5.1.4
   Indole-3-acetamide + H2O → NH3 + Indoleacetate  (cytosol)
   Genes: cff:CFF8240_1782 or cad:Curi_c17470 or lagg:B0E33_10030

4. Hydorogen-peroxide:hydrogen-peroxide oxidoreductase (rxn11962_c), EC 1.11.1.21, 1.11.1.6
   2 3-Hydroxyanthranilate + 4 O2 → 2 O2- + Cinnavalininate + 2 H2O2 + 2 H+  (cytosol)
   Genes: rsa:RSal33209_0845 or cft:CFF04554_1761 or cff:CFF8240_1057 or cfz:CSG_19400

Genes: ncb:C0V82_23415, cff:CFF8240_0615, cff:CFF8240_1782, cad:Curi_c17470, lagg:B0E33_10030, rsa:RSal33209_0845, cft:CFF04554_1761, cff:CFF8240_1057, cfz:CSG_19400